Cell Envelope Biosynthesis in an organism or community that the file does not name
Subsystem of SRR9205809.asm1 (Gibbons-Lab/2021_microbiome_course_data), a genome-scale metabolic model of an organism or community that the file does not name. It holds 45 reactions and 28 genes.
The model file names no subsystems; reactions are grouped by the subsystem or pathway that their identifiers have in BiGG, VMH, KEGG or MetaCyc, so a group may be only a fragment of its pathway.

1. 3-hydroxyacyl-[acyl-carrier-protein] dehydratase (n-C8:0) (3HAD80), EC 2.3.1.-, 2.3.1.85, 2.3.1.86, 4.2.1.58, 4.2.1.59, 4.2.1.61
   (R)-3-Hydroxyoctanoyl-[acyl-carrier protein] → H2O + Trans-Oct-2-enoyl-[acyl-carrier protein]  (cytosol)
   Genes: k141_37_10

2. Enoyl-[acyl-carrier-protein] reductase (NADH) (n-C8:0) (EAR80x), EC 2.3.1.-
   H+ + NADH + Trans-Oct-2-enoyl-[acyl-carrier protein] → NAD+ + Octanoyl-ACP (n-C8:0ACP)  (cytosol)
   Genes: k141_13_20

3. Fatty-acyl-ACP hydrolase (FA80ACPHi), EC 3.1.2.21
   H2O + Octanoyl-ACP (n-C8:0ACP) → Acyl carrier protein + H+ + Octanoate (n-C8:0)  (cytosol)

4. Acyl-[acyl-carrier-protein] synthetase  (n-C14:1) (AACPS2), EC 6.2.1.20
   Acyl carrier protein + ATP + Tetradecenoate (n-C14:1) → AMP + Diphosphate + Cis-tetradec-7-enoyl-[acyl-carrier protein] (n-C14:1)  (cytosol)
   Genes: k141_13_53 or k141_58_32

5. Acyl-[acyl-carrier-protein] synthetase  (n-C16:1) (AACPS4)
   Acyl carrier protein + ATP + Hexadecenoate (n-C16:1) → AMP + Cis-hexadec-9-enoyl-[acyl-carrier protein] (n-C16:1) + Diphosphate  (cytosol)
   Genes: k141_13_53 or k141_58_32

6. Acyl-[acyl-carrier-protein] synthetase  (n-C12:0) (AACPS7), EC 6.2.1.
   Acyl carrier protein + ATP + Dodecanoate (n-C12:0) → AMP + Dodecanoyl-ACP (n-C12:0ACP) + Diphosphate  (cytosol)
   Genes: k141_13_53 or k141_58_32

7. Acyl-[acyl-carrier-protein] synthetase  (n-C8:0) (AACPS9), EC 6.2.1.
   Acyl carrier protein + ATP + Octanoate (n-C8:0) → AMP + Octanoyl-ACP (n-C8:0ACP) + Diphosphate  (cytosol)
   Genes: k141_13_53 or k141_58_32

8. D-alanine-D-alanine ligase (reversible) (ALAALAr), EC 6.3.2.4
   2 D-Alanine + ATP ⇌ ADP + D-Alanyl-D-alanine + H+ + Phosphate  (cytosol)
   Genes: k141_30_62 or k141_65_200

9. UDP-N-acetylmuramoyl-L-alanyl-D-glutamyl-meso-2,6-diaminopimeloyl-D-alanyl-D-alanine synthetase (UGMDDS), EC 6.3.2.10
   D-Alanyl-D-alanine + ATP + UDP-N-acetylmuramoyl-L-alanyl-D-gamma-glutamyl-meso-2,6-diaminopimelate → ADP + H+ + Phosphate + UDP-N-acetylmuramoyl-L-alanyl-D-glutamyl-meso-2,6-diaminopimeloyl-D-alanyl-D-alanine  (cytosol)
   Genes: k141_17_14

10. Phospho-N-acetylmuramoyl-pentapeptide-transferase (meso-2,6-diaminopimelate) (PAPPT3), EC 2.7.8.13
   Undecaprenyl phosphate + UDP-N-acetylmuramoyl-L-alanyl-D-glutamyl-meso-2,6-diaminopimeloyl-D-alanyl-D-alanine → Undecaprenyl-diphospho-N-acetylmuramoyl-L-alanyl-D-glutamyl-meso-2,6-diaminopimeloyl-D-alanyl-D-alanine + UMP  (cytosol)
   Genes: k141_46_79

11. UDP-N-acetylglucosamine-N-acetylmuramyl-(pentapeptide)pyrophosphoryl-undecaprenol N-acetylglucosamine transferase (UAGPT3), EC 2.4.1.227
   UDP-N-acetyl-D-glucosamine + Undecaprenyl-diphospho-N-acetylmuramoyl-L-alanyl-D-glutamyl-meso-2,6-diaminopimeloyl-D-alanyl-D-alanine → H+ + Undecaprenyl-diphospho-N-acetylmuramoyl-(N-acetylglucosamine)-L-ala-D-glu-meso-2,6-diaminopimeloyl-D-ala-D-ala + UDP  (cytosol)
   Genes: k141_65_140

12. Fatty-acid-CoA ligase (decanoate transport via vectoral Co-A coupling) (FACOAL100t2pp)
   ATP [cytosol] + CoA [cytosol] + Decanoate (n-C10:0) [periplasm] + H+ [periplasm] → AMP [cytosol] + Decanoyl-CoA (n-C10:0CoA) [cytosol] + H+ [cytosol] + Diphosphate [cytosol]
   Genes: k141_30_153 or k141_49_53 or k141_58_32 or k141_62_33

13. Fatty-acid-CoA thioesterase (decanoate) (FACOAE100), EC 3.1.2.2
   Decanoyl-CoA (n-C10:0CoA) + H2O → CoA + Decanoate (n-C10:0) + H+  (cytosol)

14. Fatty-acid-CoA ligase (dodecanoate transport via vectoral Co-A coupling) (FACOAL120t2pp)
   ATP [cytosol] + CoA [cytosol] + Dodecanoate (n-C12:0) [periplasm] + H+ [periplasm] → AMP [cytosol] + Dodecanoyl-CoA (n-C12:0CoA) [cytosol] + H+ [cytosol] + Diphosphate [cytosol]
   Genes: k141_30_153 or k141_49_53 or k141_58_32 or k141_62_33

15. Fatty-acid-CoA thioesterase (dodecanoate) (FACOAE120), EC 3.1.2.2
   Dodecanoyl-CoA (n-C12:0CoA) + H2O → CoA + Dodecanoate (n-C12:0) + H+  (cytosol)

16. Fatty-acid-CoA ligase (tetradecanoate transport via vectoral Co-A coupling) (FACOAL140t2pp)
   ATP [cytosol] + CoA [cytosol] + H+ [periplasm] + Tetradecanoate (n-C14:0) [periplasm] → AMP [cytosol] + H+ [cytosol] + Diphosphate [cytosol] + Tetradecanoyl-CoA (n-C14:0CoA) [cytosol]
   Genes: k141_30_153 or k141_49_53 or k141_58_32 or k141_62_33

17. Fatty-acid-CoA thioesterase (tetradecanoate) (FACOAE140), EC 3.1.2.2
   H2O + Tetradecanoyl-CoA (n-C14:0CoA) → CoA + H+ + Tetradecanoate (n-C14:0)  (cytosol)

18. Fatty-acid-CoA ligase (tetradecenoate transport via vectoral Co-A coupling) (FACOAL141t2pp)
   ATP [cytosol] + CoA [cytosol] + H+ [periplasm] + Tetradecenoate (n-C14:1) [periplasm] → AMP [cytosol] + H+ [cytosol] + Diphosphate [cytosol] + Tetradecenoyl-CoA (n-C14:1CoA) [cytosol]
   Genes: k141_30_153 or k141_49_53 or k141_58_32 or k141_62_33

19. Fatty-acid-CoA thioesterase (tetradecenoate) (FACOAE141)
   H2O + Tetradecenoyl-CoA (n-C14:1CoA) → CoA + H+ + Tetradecenoate (n-C14:1)  (cytosol)

20. Fatty-acid-CoA ligase (hexadecanoate transport via vectoral Co-A coupling) (FACOAL160t2pp)
   ATP [cytosol] + CoA [cytosol] + H+ [periplasm] + Hexadecanoate (n-C16:0) [periplasm] → AMP [cytosol] + H+ [cytosol] + Palmitoyl-CoA (n-C16:0CoA) [cytosol] + Diphosphate [cytosol]
   Genes: k141_30_153 or k141_49_53 or k141_58_32 or k141_62_33

21. Fatty-acid-CoA thioesterase (hexadecanoate) (FACOAE160), EC 3.1.2.2, 3.1.2.22
   H2O + Palmitoyl-CoA (n-C16:0CoA) → CoA + H+ + Hexadecanoate (n-C16:0)  (cytosol)

22. Fatty-acid-CoA ligase (hexadecenoate transport via vectoral Co-A coupling) (FACOAL161t2pp)
   ATP [cytosol] + CoA [cytosol] + H+ [periplasm] + Hexadecenoate (n-C16:1) [periplasm] → AMP [cytosol] + H+ [cytosol] + Hexadecenoyl-CoA (n-C16:1CoA) [cytosol] + Diphosphate [cytosol]
   Genes: k141_30_153 or k141_49_53 or k141_58_32 or k141_62_33

23. Fatty-acid-CoA thioesterase (hexadecenoate) (FACOAE161)
   H2O + Hexadecenoyl-CoA (n-C16:1CoA) → CoA + H+ + Hexadecenoate (n-C16:1)  (cytosol)

24. Fatty-acid-CoA ligase (octadecanoate transport via vectoral Co-A coupling) (FACOAL180t2pp)
   ATP [cytosol] + CoA [cytosol] + H+ [periplasm] + Octadecanoate (n-C18:0) [periplasm] → AMP [cytosol] + H+ [cytosol] + Diphosphate [cytosol] + Stearoyl-CoA (n-C18:0CoA) [cytosol]
   Genes: k141_30_153 or k141_49_53 or k141_58_32 or k141_62_33

25. Fatty-acid-CoA thioesterase (octadecanoate) (FACOAE180), EC 3.1.2.2
   H2O + Stearoyl-CoA (n-C18:0CoA) → CoA + H+ + Octadecanoate (n-C18:0)  (cytosol)

26. Fatty-acid-CoA ligase (octadecenoate transport via vectoral Co-A coupling) (FACOAL181t2pp)
   ATP [cytosol] + CoA [cytosol] + H+ [periplasm] + Octadecenoate (n-C18:1) [periplasm] → AMP [cytosol] + H+ [cytosol] + Octadecenoyl-CoA (n-C18:1CoA) [cytosol] + Diphosphate [cytosol]
   Genes: k141_30_153 or k141_49_53 or k141_58_32 or k141_62_33

27. Fatty-acid-CoA thioesterase (octadecenoate) (FACOAE181)
   H2O + Octadecenoyl-CoA (n-C18:1CoA) → CoA + H+ + Octadecenoate (n-C18:1)  (cytosol)

28. Fatty-acid-CoA ligase (hexanoate transport via vectoral Co-A coupling) (FACOAL60t2pp)
   ATP [cytosol] + CoA [cytosol] + H+ [periplasm] + Hexanoate (n-C6:0) [periplasm] → AMP [cytosol] + H+ [cytosol] + Hexanoyl-CoA (n-C6:0CoA) [cytosol] + Diphosphate [cytosol]
   Genes: k141_30_153 or k141_49_53 or k141_58_32 or k141_62_33

29. Fatty-acid-CoA thioesterase (hexanoate) (FACOAE60)
   H2O + Hexanoyl-CoA (n-C6:0CoA) → CoA + H+ + Hexanoate (n-C6:0)  (cytosol)

30. Fatty-acid-CoA ligase (octanoate transport via vectoral Co-A coupling) (FACOAL80t2pp)
   ATP [cytosol] + CoA [cytosol] + H+ [periplasm] + Octanoate (n-C8:0) [periplasm] → AMP [cytosol] + H+ [cytosol] + Octanoyl-CoA (n-C8:0CoA) [cytosol] + Diphosphate [cytosol]
   Genes: k141_30_153 or k141_49_53 or k141_58_32 or k141_62_33

31. Glucosamine-1-phosphate N-acetyltransferase (G1PACT), EC 2.3.1.157, 2.3.1.4
   Acetyl-CoA + D-Glucosamine 1-phosphate → N-Acetyl-D-glucosamine 1-phosphate + CoA + H+  (cytosol)
   Genes: k141_27_7

32. UDP-N-acetylglucosamine diphosphorylase (UAGDP), EC 2.7.7.23
   N-Acetyl-D-glucosamine 1-phosphate + H+ + UTP → Diphosphate + UDP-N-acetyl-D-glucosamine  (cytosol)
   Genes: k141_27_7

33. UDP-N-acetylglucosamine 1-carboxyvinyltransferase (UAGCVT), EC 2.5.1.7
   Phosphoenolpyruvate + UDP-N-acetyl-D-glucosamine → Phosphate + UDP-N-acetyl-3-O-(1-carboxyvinyl)-D-glucosamine  (cytosol)
   Genes: k141_35_99

34. UDP-N-acetylenolpyruvoylglucosamine reductase (UAPGR), EC 1.3.1.98
   H+ + NADPH + UDP-N-acetyl-3-O-(1-carboxyvinyl)-D-glucosamine → NADP+ + UDP-N-acetylmuramate  (cytosol)
   Genes: k141_48_35

35. UDP-N-acetylmuramoyl-L-alanine synthetase (UAMAS), EC 6.3.2.8
   L-Alanine + ATP + UDP-N-acetylmuramate → ADP + H+ + Phosphate + UDP-N-acetylmuramoyl-L-alanine  (cytosol)
   Genes: k141_65_141

36. UDP-N-acetylmuramoyl-L-alanyl-D-glutamate synthetase (UAMAGS), EC 6.3.2.9
   ATP + D-Glutamate + UDP-N-acetylmuramoyl-L-alanine → ADP + H+ + Phosphate + UDP-N-acetylmuramoyl-L-alanyl-D-glutamate  (cytosol)
   Genes: k141_46_78

37. UDP-N-acetylmuramoyl-L-alanyl-D-glutamyl-meso-2,6-diaminopimelate synthetase (UAAGDS), EC 6.3.2.13
   Meso-2,6-Diaminoheptanedioate + ATP + UDP-N-acetylmuramoyl-L-alanyl-D-glutamate → ADP + H+ + Phosphate + UDP-N-acetylmuramoyl-L-alanyl-D-gamma-glutamyl-meso-2,6-diaminopimelate  (cytosol)
   Genes: k141_46_80

38. UTP-glucose-1-phosphate uridylyltransferase (irreversible) (GALUi), EC 2.7.7.64, 2.7.7.9
   D-Glucose 1-phosphate + H+ + UTP → Diphosphate + UDPglucose  (cytosol)
   Genes: k141_42_1

39. Glutamine-fructose-6-phosphate transaminase (GF6PTA), EC 2.6.1.16
   D-Fructose 6-phosphate + L-Glutamine → D-Glucosamine 6-phosphate + L-Glutamate  (cytosol)
   Genes: k141_30_208

40. Phosphoglucosamine mutase (PGAMT), EC 5.4.2.10
   D-Glucosamine 1-phosphate ⇌ D-Glucosamine 6-phosphate  (cytosol)
   Genes: k141_30_204 or k141_30_38

41. Glutamate racemase (GLUR), EC 5.1.1.3
   D-Glutamate ⇌ L-Glutamate  (cytosol)
   Genes: k141_27_173

42. Mannose-1-phosphate guanylyltransferase (GDP) (MAN1PT2), EC 2.7.7.22
   GDP + H+ + D-Mannose 1-phosphate → GDP-D-mannose + Phosphate  (cytosol)
   Genes: k141_17_12 or k141_42_1

43. Myo-inositol 1-phosphatase (MI1PP), EC 3.1.3.25
   H2O + 1D-myo-Inositol 1-phosphate → Myo-Inositol + Phosphate  (cytosol)
   Genes: k141_30_207 or k141_8_34

44. Undecaprenyl-diphosphatase (UDCPDP)
   H2O + Undecaprenyl diphosphate → H+ + Phosphate + Undecaprenyl phosphate  (cytosol)
   Genes: k141_65_155 or k141_65_260

45. Undecaprenyl-diphosphatase (periplasm) (UDCPDPex)
   H2O + Undecaprenyl diphosphate → H+ + Phosphate + Undecaprenyl phosphate  (extracellular space)
   Genes: k141_65_155

Genes: k141_37_10, k141_13_53, k141_58_32, k141_30_62, k141_65_200, k141_13_20, k141_30_153, k141_49_53, k141_62_33, k141_27_7, k141_42_1, k141_30_208, k141_27_173, k141_17_12, k141_30_207, k141_8_34, k141_46_79, k141_30_204, k141_30_38, k141_46_80, k141_35_99, k141_65_140, k141_46_78, k141_65_141, k141_48_35, k141_65_155, k141_65_260, k141_17_14